One subsystem of Mus musculus (SchroederLabWSU/ecMMU1868-TPS), a genome-scale metabolic model of Mus musculus: 2837 reactions and 84 genes (part 17 of 19).

reaction | equation | compartment | EC | gene rule | PMID
Enoyl Coenzyme A Hydratase | 9Z-Eicosenoyl Coenzyme A [mitochondrion] + 9 CoA [mitochondrion] + 8 FAD [mitochondrion] + 9 H2O [mitochondrion] + 9 NAD+ [mitochondrion] + 1.53423 prot_Q3UKH3 [cytoplasm] → 10 Acetyl Coenzyme A [mitochondrion] + 8 FADH2 [mitochondrion] + 9 H+ [mitochondrion] + 9 NADH [mitochondrion] | several | - | Acaa2 | -
Enoyl Coenzyme A Hydratase | 9Z-Eicosenoyl Coenzyme A [mitochondrion] + 9 CoA [mitochondrion] + 8 FAD [mitochondrion] + 9 H2O [mitochondrion] + 9 NAD+ [mitochondrion] + 0.124808 prot_Q8BTY0 [cytoplasm] → 10 Acetyl Coenzyme A [mitochondrion] + 8 FADH2 [mitochondrion] + 9 H+ [mitochondrion] + 9 NADH [mitochondrion] | several | - | Acad9 | -
Enoyl Coenzyme A Hydratase | 9Z-Eicosenoyl Coenzyme A [mitochondrion] + 9 CoA [mitochondrion] + 8 FAD [mitochondrion] + 9 H2O [mitochondrion] + 9 NAD+ [mitochondrion] + 1.87659 prot_A2AFQ2 [cytoplasm] → 10 Acetyl Coenzyme A [mitochondrion] + 8 FADH2 [mitochondrion] + 9 H+ [mitochondrion] + 9 NADH [mitochondrion] | several | - | Hsd17b10 | -
Enoyl Coenzyme A Hydratase | 9Z-Eicosenoyl Coenzyme A [mitochondrion] + 9 CoA [mitochondrion] + 8 FAD [mitochondrion] + 9 H2O [mitochondrion] + 9 NAD+ [mitochondrion] + 1.82078 prot_B1AR28 [cytoplasm] → 10 Acetyl Coenzyme A [mitochondrion] + 8 FADH2 [mitochondrion] + 9 H+ [mitochondrion] + 9 NADH [mitochondrion] | several | - | Acadvl | -
Enoyl Coenzyme A Hydratase | 9Z-Eicosenoyl Coenzyme A [mitochondrion] + 9 CoA [mitochondrion] + 8 FAD [mitochondrion] + 9 H2O [mitochondrion] + 9 NAD+ [mitochondrion] + 0.00405221 prot_Q8BMS1 [cytoplasm] → 10 Acetyl Coenzyme A [mitochondrion] + 8 FADH2 [mitochondrion] + 9 H+ [mitochondrion] + 9 NADH [mitochondrion] | several | - | Hadha | -
Enoyl Coenzyme A Hydratase | 9Z-Eicosenoyl Coenzyme A [mitochondrion] + 9 CoA [mitochondrion] + 8 FAD [mitochondrion] + 9 H2O [mitochondrion] + 9 NAD+ [mitochondrion] + 71.26 prot_A0A0R4J083 [cytoplasm] → 10 Acetyl Coenzyme A [mitochondrion] + 8 FADH2 [mitochondrion] + 9 H+ [mitochondrion] + 9 NADH [mitochondrion] | several | - | Acadl | -
Enoyl Coenzyme A Hydratase | 9Z-Eicosenoyl Coenzyme A [mitochondrion] + 9 CoA [mitochondrion] + 8 FAD [mitochondrion] + 9 H2O [mitochondrion] + 9 NAD+ [mitochondrion] + 47.3706 prot_Q8BJT5 [cytoplasm] → 10 Acetyl Coenzyme A [mitochondrion] + 8 FADH2 [mitochondrion] + 9 H+ [mitochondrion] + 9 NADH [mitochondrion] | several | - | Acadm | -
Enoyl Coenzyme A Hydratase | 9Z-Eicosenoyl Coenzyme A [mitochondrion] + 9 CoA [mitochondrion] + 8 FAD [mitochondrion] + 9 H2O [mitochondrion] + 9 NAD+ [mitochondrion] + 0.00154275 prot_Q8BH95 [cytoplasm] → 10 Acetyl Coenzyme A [mitochondrion] + 8 FADH2 [mitochondrion] + 9 H+ [mitochondrion] + 9 NADH [mitochondrion] | several | - | Echs1 | -
Enoyl Coenzyme A Hydratase | 9Z-Eicosenoyl Coenzyme A [mitochondrion] + 9 CoA [mitochondrion] + 8 FAD [mitochondrion] + 9 H2O [mitochondrion] + 9 NAD+ [mitochondrion] + 0.54371 prot_A0A0G2JER1 [cytoplasm] → 10 Acetyl Coenzyme A [mitochondrion] + 8 FADH2 [mitochondrion] + 9 H+ [mitochondrion] + 9 NADH [mitochondrion] | several | - | Hadhb | -
Enoyl Coenzyme A Hydratase | 9Z-Eicosenoyl Coenzyme A [mitochondrion] + 9 CoA [mitochondrion] + 8 FAD [mitochondrion] + 9 H2O [mitochondrion] + 9 NAD+ [mitochondrion] + 0.00526876 prot_Q61425 [cytoplasm] → 10 Acetyl Coenzyme A [mitochondrion] + 8 FADH2 [mitochondrion] + 9 H+ [mitochondrion] + 9 NADH [mitochondrion] | several | - | Hadh | -
Enoyl Coenzyme A Hydratase | 8Z,11Z-Eicosadienoyl Coenzyme A [mitochondrion] + 9 CoA [mitochondrion] + 7 FAD [mitochondrion] + 9 H2O [mitochondrion] + 9 NAD+ [mitochondrion] + 0.0135787 prot_Q8VCH0 [cytoplasm] → 10 Acetyl Coenzyme A [mitochondrion] + 7 FADH2 [mitochondrion] + 9 H+ [mitochondrion] + 9 NADH [mitochondrion] | several | - | Acaa1b | -
Enoyl Coenzyme A Hydratase | 8Z,11Z-Eicosadienoyl Coenzyme A [mitochondrion] + 9 CoA [mitochondrion] + 7 FAD [mitochondrion] + 9 H2O [mitochondrion] + 9 NAD+ [mitochondrion] + 1.53423 prot_Q3UKH3 [cytoplasm] → 10 Acetyl Coenzyme A [mitochondrion] + 7 FADH2 [mitochondrion] + 9 H+ [mitochondrion] + 9 NADH [mitochondrion] | several | - | Acaa2 | -
Enoyl Coenzyme A Hydratase | 8Z,11Z-Eicosadienoyl Coenzyme A [mitochondrion] + 9 CoA [mitochondrion] + 7 FAD [mitochondrion] + 9 H2O [mitochondrion] + 9 NAD+ [mitochondrion] + 0.124808 prot_Q8BTY0 [cytoplasm] → 10 Acetyl Coenzyme A [mitochondrion] + 7 FADH2 [mitochondrion] + 9 H+ [mitochondrion] + 9 NADH [mitochondrion] | several | - | Acad9 | -
Enoyl Coenzyme A Hydratase | 8Z,11Z-Eicosadienoyl Coenzyme A [mitochondrion] + 9 CoA [mitochondrion] + 7 FAD [mitochondrion] + 9 H2O [mitochondrion] + 9 NAD+ [mitochondrion] + 1.87659 prot_A2AFQ2 [cytoplasm] → 10 Acetyl Coenzyme A [mitochondrion] + 7 FADH2 [mitochondrion] + 9 H+ [mitochondrion] + 9 NADH [mitochondrion] | several | - | Hsd17b10 | -
Enoyl Coenzyme A Hydratase | 8Z,11Z-Eicosadienoyl Coenzyme A [mitochondrion] + 9 CoA [mitochondrion] + 7 FAD [mitochondrion] + 9 H2O [mitochondrion] + 9 NAD+ [mitochondrion] + 1.82078 prot_B1AR28 [cytoplasm] → 10 Acetyl Coenzyme A [mitochondrion] + 7 FADH2 [mitochondrion] + 9 H+ [mitochondrion] + 9 NADH [mitochondrion] | several | - | Acadvl | -
Enoyl Coenzyme A Hydratase | 8Z,11Z-Eicosadienoyl Coenzyme A [mitochondrion] + 9 CoA [mitochondrion] + 7 FAD [mitochondrion] + 9 H2O [mitochondrion] + 9 NAD+ [mitochondrion] + 0.00405221 prot_Q8BMS1 [cytoplasm] → 10 Acetyl Coenzyme A [mitochondrion] + 7 FADH2 [mitochondrion] + 9 H+ [mitochondrion] + 9 NADH [mitochondrion] | several | - | Hadha | -
Enoyl Coenzyme A Hydratase | 8Z,11Z-Eicosadienoyl Coenzyme A [mitochondrion] + 9 CoA [mitochondrion] + 7 FAD [mitochondrion] + 9 H2O [mitochondrion] + 9 NAD+ [mitochondrion] + 71.26 prot_A0A0R4J083 [cytoplasm] → 10 Acetyl Coenzyme A [mitochondrion] + 7 FADH2 [mitochondrion] + 9 H+ [mitochondrion] + 9 NADH [mitochondrion] | several | - | Acadl | -
Enoyl Coenzyme A Hydratase | 8Z,11Z-Eicosadienoyl Coenzyme A [mitochondrion] + 9 CoA [mitochondrion] + 7 FAD [mitochondrion] + 9 H2O [mitochondrion] + 9 NAD+ [mitochondrion] + 47.3706 prot_Q8BJT5 [cytoplasm] → 10 Acetyl Coenzyme A [mitochondrion] + 7 FADH2 [mitochondrion] + 9 H+ [mitochondrion] + 9 NADH [mitochondrion] | several | - | Acadm | -
Enoyl Coenzyme A Hydratase | 8Z,11Z-Eicosadienoyl Coenzyme A [mitochondrion] + 9 CoA [mitochondrion] + 7 FAD [mitochondrion] + 9 H2O [mitochondrion] + 9 NAD+ [mitochondrion] + 0.00154275 prot_Q8BH95 [cytoplasm] → 10 Acetyl Coenzyme A [mitochondrion] + 7 FADH2 [mitochondrion] + 9 H+ [mitochondrion] + 9 NADH [mitochondrion] | several | - | Echs1 | -
Enoyl Coenzyme A Hydratase | 8Z,11Z-Eicosadienoyl Coenzyme A [mitochondrion] + 9 CoA [mitochondrion] + 7 FAD [mitochondrion] + 9 H2O [mitochondrion] + 9 NAD+ [mitochondrion] + 0.54371 prot_A0A0G2JER1 [cytoplasm] → 10 Acetyl Coenzyme A [mitochondrion] + 7 FADH2 [mitochondrion] + 9 H+ [mitochondrion] + 9 NADH [mitochondrion] | several | - | Hadhb | -
Enoyl Coenzyme A Hydratase | 8Z,11Z-Eicosadienoyl Coenzyme A [mitochondrion] + 9 CoA [mitochondrion] + 7 FAD [mitochondrion] + 9 H2O [mitochondrion] + 9 NAD+ [mitochondrion] + 0.00526876 prot_Q61425 [cytoplasm] → 10 Acetyl Coenzyme A [mitochondrion] + 7 FADH2 [mitochondrion] + 9 H+ [mitochondrion] + 9 NADH [mitochondrion] | several | - | Hadh | -
Enoyl Coenzyme A Hydratase | 5Z,8Z,11Z-Eicosatrienoyl Coenzyme A [mitochondrion] + 9 CoA [mitochondrion] + 6 FAD [mitochondrion] + 9 H2O [mitochondrion] + 9 NAD+ [mitochondrion] + 0.0135787 prot_Q8VCH0 [cytoplasm] → 10 Acetyl Coenzyme A [mitochondrion] + 6 FADH2 [mitochondrion] + 9 H+ [mitochondrion] + 9 NADH [mitochondrion] | several | - | Acaa1b | -
Enoyl Coenzyme A Hydratase | 5Z,8Z,11Z-Eicosatrienoyl Coenzyme A [mitochondrion] + 9 CoA [mitochondrion] + 6 FAD [mitochondrion] + 9 H2O [mitochondrion] + 9 NAD+ [mitochondrion] + 1.53423 prot_Q3UKH3 [cytoplasm] → 10 Acetyl Coenzyme A [mitochondrion] + 6 FADH2 [mitochondrion] + 9 H+ [mitochondrion] + 9 NADH [mitochondrion] | several | - | Acaa2 | -
Enoyl Coenzyme A Hydratase | 5Z,8Z,11Z-Eicosatrienoyl Coenzyme A [mitochondrion] + 9 CoA [mitochondrion] + 6 FAD [mitochondrion] + 9 H2O [mitochondrion] + 9 NAD+ [mitochondrion] + 0.124808 prot_Q8BTY0 [cytoplasm] → 10 Acetyl Coenzyme A [mitochondrion] + 6 FADH2 [mitochondrion] + 9 H+ [mitochondrion] + 9 NADH [mitochondrion] | several | - | Acad9 | -
Enoyl Coenzyme A Hydratase | 5Z,8Z,11Z-Eicosatrienoyl Coenzyme A [mitochondrion] + 9 CoA [mitochondrion] + 6 FAD [mitochondrion] + 9 H2O [mitochondrion] + 9 NAD+ [mitochondrion] + 1.87659 prot_A2AFQ2 [cytoplasm] → 10 Acetyl Coenzyme A [mitochondrion] + 6 FADH2 [mitochondrion] + 9 H+ [mitochondrion] + 9 NADH [mitochondrion] | several | - | Hsd17b10 | -
Enoyl Coenzyme A Hydratase | 5Z,8Z,11Z-Eicosatrienoyl Coenzyme A [mitochondrion] + 9 CoA [mitochondrion] + 6 FAD [mitochondrion] + 9 H2O [mitochondrion] + 9 NAD+ [mitochondrion] + 1.82078 prot_B1AR28 [cytoplasm] → 10 Acetyl Coenzyme A [mitochondrion] + 6 FADH2 [mitochondrion] + 9 H+ [mitochondrion] + 9 NADH [mitochondrion] | several | - | Acadvl | -
Enoyl Coenzyme A Hydratase | 5Z,8Z,11Z-Eicosatrienoyl Coenzyme A [mitochondrion] + 9 CoA [mitochondrion] + 6 FAD [mitochondrion] + 9 H2O [mitochondrion] + 9 NAD+ [mitochondrion] + 0.00405221 prot_Q8BMS1 [cytoplasm] → 10 Acetyl Coenzyme A [mitochondrion] + 6 FADH2 [mitochondrion] + 9 H+ [mitochondrion] + 9 NADH [mitochondrion] | several | - | Hadha | -
Enoyl Coenzyme A Hydratase | 5Z,8Z,11Z-Eicosatrienoyl Coenzyme A [mitochondrion] + 9 CoA [mitochondrion] + 6 FAD [mitochondrion] + 9 H2O [mitochondrion] + 9 NAD+ [mitochondrion] + 71.26 prot_A0A0R4J083 [cytoplasm] → 10 Acetyl Coenzyme A [mitochondrion] + 6 FADH2 [mitochondrion] + 9 H+ [mitochondrion] + 9 NADH [mitochondrion] | several | - | Acadl | -
Enoyl Coenzyme A Hydratase | 5Z,8Z,11Z-Eicosatrienoyl Coenzyme A [mitochondrion] + 9 CoA [mitochondrion] + 6 FAD [mitochondrion] + 9 H2O [mitochondrion] + 9 NAD+ [mitochondrion] + 47.3706 prot_Q8BJT5 [cytoplasm] → 10 Acetyl Coenzyme A [mitochondrion] + 6 FADH2 [mitochondrion] + 9 H+ [mitochondrion] + 9 NADH [mitochondrion] | several | - | Acadm | -
Enoyl Coenzyme A Hydratase | 5Z,8Z,11Z-Eicosatrienoyl Coenzyme A [mitochondrion] + 9 CoA [mitochondrion] + 6 FAD [mitochondrion] + 9 H2O [mitochondrion] + 9 NAD+ [mitochondrion] + 0.00154275 prot_Q8BH95 [cytoplasm] → 10 Acetyl Coenzyme A [mitochondrion] + 6 FADH2 [mitochondrion] + 9 H+ [mitochondrion] + 9 NADH [mitochondrion] | several | - | Echs1 | -
Enoyl Coenzyme A Hydratase | 5Z,8Z,11Z-Eicosatrienoyl Coenzyme A [mitochondrion] + 9 CoA [mitochondrion] + 6 FAD [mitochondrion] + 9 H2O [mitochondrion] + 9 NAD+ [mitochondrion] + 0.54371 prot_A0A0G2JER1 [cytoplasm] → 10 Acetyl Coenzyme A [mitochondrion] + 6 FADH2 [mitochondrion] + 9 H+ [mitochondrion] + 9 NADH [mitochondrion] | several | - | Hadhb | -
Enoyl Coenzyme A Hydratase | 5Z,8Z,11Z-Eicosatrienoyl Coenzyme A [mitochondrion] + 9 CoA [mitochondrion] + 6 FAD [mitochondrion] + 9 H2O [mitochondrion] + 9 NAD+ [mitochondrion] + 0.00526876 prot_Q61425 [cytoplasm] → 10 Acetyl Coenzyme A [mitochondrion] + 6 FADH2 [mitochondrion] + 9 H+ [mitochondrion] + 9 NADH [mitochondrion] | several | - | Hadh | -
Enoyl Coenzyme A Hydratase | 11Z-Docosenoyl Coenzyme A [mitochondrion] + 10 CoA [mitochondrion] + 9 FAD [mitochondrion] + 10 H2O [mitochondrion] + 10 NAD+ [mitochondrion] + 0.0135787 prot_Q8VCH0 [cytoplasm] → 11 Acetyl Coenzyme A [mitochondrion] + 9 FADH2 [mitochondrion] + 10 H+ [mitochondrion] + 10 NADH [mitochondrion] | several | - | Acaa1b | -
Enoyl Coenzyme A Hydratase | 11Z-Docosenoyl Coenzyme A [mitochondrion] + 10 CoA [mitochondrion] + 9 FAD [mitochondrion] + 10 H2O [mitochondrion] + 10 NAD+ [mitochondrion] + 1.53423 prot_Q3UKH3 [cytoplasm] → 11 Acetyl Coenzyme A [mitochondrion] + 9 FADH2 [mitochondrion] + 10 H+ [mitochondrion] + 10 NADH [mitochondrion] | several | - | Acaa2 | -
Enoyl Coenzyme A Hydratase | 11Z-Docosenoyl Coenzyme A [mitochondrion] + 10 CoA [mitochondrion] + 9 FAD [mitochondrion] + 10 H2O [mitochondrion] + 10 NAD+ [mitochondrion] + 0.124808 prot_Q8BTY0 [cytoplasm] → 11 Acetyl Coenzyme A [mitochondrion] + 9 FADH2 [mitochondrion] + 10 H+ [mitochondrion] + 10 NADH [mitochondrion] | several | - | Acad9 | -
Enoyl Coenzyme A Hydratase | 11Z-Docosenoyl Coenzyme A [mitochondrion] + 10 CoA [mitochondrion] + 9 FAD [mitochondrion] + 10 H2O [mitochondrion] + 10 NAD+ [mitochondrion] + 1.87659 prot_A2AFQ2 [cytoplasm] → 11 Acetyl Coenzyme A [mitochondrion] + 9 FADH2 [mitochondrion] + 10 H+ [mitochondrion] + 10 NADH [mitochondrion] | several | - | Hsd17b10 | -
Enoyl Coenzyme A Hydratase | 11Z-Docosenoyl Coenzyme A [mitochondrion] + 10 CoA [mitochondrion] + 9 FAD [mitochondrion] + 10 H2O [mitochondrion] + 10 NAD+ [mitochondrion] + 1.82078 prot_B1AR28 [cytoplasm] → 11 Acetyl Coenzyme A [mitochondrion] + 9 FADH2 [mitochondrion] + 10 H+ [mitochondrion] + 10 NADH [mitochondrion] | several | - | Acadvl | -
Enoyl Coenzyme A Hydratase | 11Z-Docosenoyl Coenzyme A [mitochondrion] + 10 CoA [mitochondrion] + 9 FAD [mitochondrion] + 10 H2O [mitochondrion] + 10 NAD+ [mitochondrion] + 0.00405221 prot_Q8BMS1 [cytoplasm] → 11 Acetyl Coenzyme A [mitochondrion] + 9 FADH2 [mitochondrion] + 10 H+ [mitochondrion] + 10 NADH [mitochondrion] | several | - | Hadha | -
Enoyl Coenzyme A Hydratase | 11Z-Docosenoyl Coenzyme A [mitochondrion] + 10 CoA [mitochondrion] + 9 FAD [mitochondrion] + 10 H2O [mitochondrion] + 10 NAD+ [mitochondrion] + 71.26 prot_A0A0R4J083 [cytoplasm] → 11 Acetyl Coenzyme A [mitochondrion] + 9 FADH2 [mitochondrion] + 10 H+ [mitochondrion] + 10 NADH [mitochondrion] | several | - | Acadl | -
Enoyl Coenzyme A Hydratase | 11Z-Docosenoyl Coenzyme A [mitochondrion] + 10 CoA [mitochondrion] + 9 FAD [mitochondrion] + 10 H2O [mitochondrion] + 10 NAD+ [mitochondrion] + 47.3706 prot_Q8BJT5 [cytoplasm] → 11 Acetyl Coenzyme A [mitochondrion] + 9 FADH2 [mitochondrion] + 10 H+ [mitochondrion] + 10 NADH [mitochondrion] | several | - | Acadm | -
Enoyl Coenzyme A Hydratase | 11Z-Docosenoyl Coenzyme A [mitochondrion] + 10 CoA [mitochondrion] + 9 FAD [mitochondrion] + 10 H2O [mitochondrion] + 10 NAD+ [mitochondrion] + 0.00154275 prot_Q8BH95 [cytoplasm] → 11 Acetyl Coenzyme A [mitochondrion] + 9 FADH2 [mitochondrion] + 10 H+ [mitochondrion] + 10 NADH [mitochondrion] | several | - | Echs1 | -
Enoyl Coenzyme A Hydratase | 11Z-Docosenoyl Coenzyme A [mitochondrion] + 10 CoA [mitochondrion] + 9 FAD [mitochondrion] + 10 H2O [mitochondrion] + 10 NAD+ [mitochondrion] + 0.54371 prot_A0A0G2JER1 [cytoplasm] → 11 Acetyl Coenzyme A [mitochondrion] + 9 FADH2 [mitochondrion] + 10 H+ [mitochondrion] + 10 NADH [mitochondrion] | several | - | Hadhb | -
Enoyl Coenzyme A Hydratase | 11Z-Docosenoyl Coenzyme A [mitochondrion] + 10 CoA [mitochondrion] + 9 FAD [mitochondrion] + 10 H2O [mitochondrion] + 10 NAD+ [mitochondrion] + 0.00526876 prot_Q61425 [cytoplasm] → 11 Acetyl Coenzyme A [mitochondrion] + 9 FADH2 [mitochondrion] + 10 H+ [mitochondrion] + 10 NADH [mitochondrion] | several | - | Hadh | -
Enoyl Coenzyme A Hydratase | (11Z,14Z)-Icosadienoyl Coenzyme A [mitochondrion] + 9 CoA [mitochondrion] + 7 FAD [mitochondrion] + 9 H2O [mitochondrion] + 9 NAD+ [mitochondrion] + 0.0135787 prot_Q8VCH0 [cytoplasm] → 10 Acetyl Coenzyme A [mitochondrion] + 7 FADH2 [mitochondrion] + 9 H+ [mitochondrion] + 9 NADH [mitochondrion] | several | - | Acaa1b | -
Enoyl Coenzyme A Hydratase | (11Z,14Z)-Icosadienoyl Coenzyme A [mitochondrion] + 9 CoA [mitochondrion] + 7 FAD [mitochondrion] + 9 H2O [mitochondrion] + 9 NAD+ [mitochondrion] + 1.53423 prot_Q3UKH3 [cytoplasm] → 10 Acetyl Coenzyme A [mitochondrion] + 7 FADH2 [mitochondrion] + 9 H+ [mitochondrion] + 9 NADH [mitochondrion] | several | - | Acaa2 | -
Enoyl Coenzyme A Hydratase | (11Z,14Z)-Icosadienoyl Coenzyme A [mitochondrion] + 9 CoA [mitochondrion] + 7 FAD [mitochondrion] + 9 H2O [mitochondrion] + 9 NAD+ [mitochondrion] + 0.124808 prot_Q8BTY0 [cytoplasm] → 10 Acetyl Coenzyme A [mitochondrion] + 7 FADH2 [mitochondrion] + 9 H+ [mitochondrion] + 9 NADH [mitochondrion] | several | - | Acad9 | -
Enoyl Coenzyme A Hydratase | (11Z,14Z)-Icosadienoyl Coenzyme A [mitochondrion] + 9 CoA [mitochondrion] + 7 FAD [mitochondrion] + 9 H2O [mitochondrion] + 9 NAD+ [mitochondrion] + 1.87659 prot_A2AFQ2 [cytoplasm] → 10 Acetyl Coenzyme A [mitochondrion] + 7 FADH2 [mitochondrion] + 9 H+ [mitochondrion] + 9 NADH [mitochondrion] | several | - | Hsd17b10 | -
Enoyl Coenzyme A Hydratase | (11Z,14Z)-Icosadienoyl Coenzyme A [mitochondrion] + 9 CoA [mitochondrion] + 7 FAD [mitochondrion] + 9 H2O [mitochondrion] + 9 NAD+ [mitochondrion] + 1.82078 prot_B1AR28 [cytoplasm] → 10 Acetyl Coenzyme A [mitochondrion] + 7 FADH2 [mitochondrion] + 9 H+ [mitochondrion] + 9 NADH [mitochondrion] | several | - | Acadvl | -
Enoyl Coenzyme A Hydratase | (11Z,14Z)-Icosadienoyl Coenzyme A [mitochondrion] + 9 CoA [mitochondrion] + 7 FAD [mitochondrion] + 9 H2O [mitochondrion] + 9 NAD+ [mitochondrion] + 0.00405221 prot_Q8BMS1 [cytoplasm] → 10 Acetyl Coenzyme A [mitochondrion] + 7 FADH2 [mitochondrion] + 9 H+ [mitochondrion] + 9 NADH [mitochondrion] | several | - | Hadha | -
Enoyl Coenzyme A Hydratase | (11Z,14Z)-Icosadienoyl Coenzyme A [mitochondrion] + 9 CoA [mitochondrion] + 7 FAD [mitochondrion] + 9 H2O [mitochondrion] + 9 NAD+ [mitochondrion] + 71.26 prot_A0A0R4J083 [cytoplasm] → 10 Acetyl Coenzyme A [mitochondrion] + 7 FADH2 [mitochondrion] + 9 H+ [mitochondrion] + 9 NADH [mitochondrion] | several | - | Acadl | -
Enoyl Coenzyme A Hydratase | (11Z,14Z)-Icosadienoyl Coenzyme A [mitochondrion] + 9 CoA [mitochondrion] + 7 FAD [mitochondrion] + 9 H2O [mitochondrion] + 9 NAD+ [mitochondrion] + 47.3706 prot_Q8BJT5 [cytoplasm] → 10 Acetyl Coenzyme A [mitochondrion] + 7 FADH2 [mitochondrion] + 9 H+ [mitochondrion] + 9 NADH [mitochondrion] | several | - | Acadm | -
Enoyl Coenzyme A Hydratase | (11Z,14Z)-Icosadienoyl Coenzyme A [mitochondrion] + 9 CoA [mitochondrion] + 7 FAD [mitochondrion] + 9 H2O [mitochondrion] + 9 NAD+ [mitochondrion] + 0.00154275 prot_Q8BH95 [cytoplasm] → 10 Acetyl Coenzyme A [mitochondrion] + 7 FADH2 [mitochondrion] + 9 H+ [mitochondrion] + 9 NADH [mitochondrion] | several | - | Echs1 | -
Enoyl Coenzyme A Hydratase | (11Z,14Z)-Icosadienoyl Coenzyme A [mitochondrion] + 9 CoA [mitochondrion] + 7 FAD [mitochondrion] + 9 H2O [mitochondrion] + 9 NAD+ [mitochondrion] + 0.54371 prot_A0A0G2JER1 [cytoplasm] → 10 Acetyl Coenzyme A [mitochondrion] + 7 FADH2 [mitochondrion] + 9 H+ [mitochondrion] + 9 NADH [mitochondrion] | several | - | Hadhb | -
Enoyl Coenzyme A Hydratase | (11Z,14Z)-Icosadienoyl Coenzyme A [mitochondrion] + 9 CoA [mitochondrion] + 7 FAD [mitochondrion] + 9 H2O [mitochondrion] + 9 NAD+ [mitochondrion] + 0.00526876 prot_Q61425 [cytoplasm] → 10 Acetyl Coenzyme A [mitochondrion] + 7 FADH2 [mitochondrion] + 9 H+ [mitochondrion] + 9 NADH [mitochondrion] | several | - | Hadh | -
Enoyl Coenzyme A Hydratase | 13Z,16Z-Docosadienoyl Coenzyme A [mitochondrion] + 10 CoA [mitochondrion] + 8 FAD [mitochondrion] + 10 H2O [mitochondrion] + 10 NAD+ [mitochondrion] + 0.0135787 prot_Q8VCH0 [cytoplasm] → 11 Acetyl Coenzyme A [mitochondrion] + 8 FADH2 [mitochondrion] + 10 H+ [mitochondrion] + 10 NADH [mitochondrion] | several | - | Acaa1b | -
Enoyl Coenzyme A Hydratase | 13Z,16Z-Docosadienoyl Coenzyme A [mitochondrion] + 10 CoA [mitochondrion] + 8 FAD [mitochondrion] + 10 H2O [mitochondrion] + 10 NAD+ [mitochondrion] + 1.53423 prot_Q3UKH3 [cytoplasm] → 11 Acetyl Coenzyme A [mitochondrion] + 8 FADH2 [mitochondrion] + 10 H+ [mitochondrion] + 10 NADH [mitochondrion] | several | - | Acaa2 | -
Enoyl Coenzyme A Hydratase | 13Z,16Z-Docosadienoyl Coenzyme A [mitochondrion] + 10 CoA [mitochondrion] + 8 FAD [mitochondrion] + 10 H2O [mitochondrion] + 10 NAD+ [mitochondrion] + 0.124808 prot_Q8BTY0 [cytoplasm] → 11 Acetyl Coenzyme A [mitochondrion] + 8 FADH2 [mitochondrion] + 10 H+ [mitochondrion] + 10 NADH [mitochondrion] | several | - | Acad9 | -
Enoyl Coenzyme A Hydratase | 13Z,16Z-Docosadienoyl Coenzyme A [mitochondrion] + 10 CoA [mitochondrion] + 8 FAD [mitochondrion] + 10 H2O [mitochondrion] + 10 NAD+ [mitochondrion] + 1.87659 prot_A2AFQ2 [cytoplasm] → 11 Acetyl Coenzyme A [mitochondrion] + 8 FADH2 [mitochondrion] + 10 H+ [mitochondrion] + 10 NADH [mitochondrion] | several | - | Hsd17b10 | -
Enoyl Coenzyme A Hydratase | 13Z,16Z-Docosadienoyl Coenzyme A [mitochondrion] + 10 CoA [mitochondrion] + 8 FAD [mitochondrion] + 10 H2O [mitochondrion] + 10 NAD+ [mitochondrion] + 1.82078 prot_B1AR28 [cytoplasm] → 11 Acetyl Coenzyme A [mitochondrion] + 8 FADH2 [mitochondrion] + 10 H+ [mitochondrion] + 10 NADH [mitochondrion] | several | - | Acadvl | -
Enoyl Coenzyme A Hydratase | 13Z,16Z-Docosadienoyl Coenzyme A [mitochondrion] + 10 CoA [mitochondrion] + 8 FAD [mitochondrion] + 10 H2O [mitochondrion] + 10 NAD+ [mitochondrion] + 0.00405221 prot_Q8BMS1 [cytoplasm] → 11 Acetyl Coenzyme A [mitochondrion] + 8 FADH2 [mitochondrion] + 10 H+ [mitochondrion] + 10 NADH [mitochondrion] | several | - | Hadha | -
Enoyl Coenzyme A Hydratase | 13Z,16Z-Docosadienoyl Coenzyme A [mitochondrion] + 10 CoA [mitochondrion] + 8 FAD [mitochondrion] + 10 H2O [mitochondrion] + 10 NAD+ [mitochondrion] + 71.26 prot_A0A0R4J083 [cytoplasm] → 11 Acetyl Coenzyme A [mitochondrion] + 8 FADH2 [mitochondrion] + 10 H+ [mitochondrion] + 10 NADH [mitochondrion] | several | - | Acadl | -
Enoyl Coenzyme A Hydratase | 13Z,16Z-Docosadienoyl Coenzyme A [mitochondrion] + 10 CoA [mitochondrion] + 8 FAD [mitochondrion] + 10 H2O [mitochondrion] + 10 NAD+ [mitochondrion] + 47.3706 prot_Q8BJT5 [cytoplasm] → 11 Acetyl Coenzyme A [mitochondrion] + 8 FADH2 [mitochondrion] + 10 H+ [mitochondrion] + 10 NADH [mitochondrion] | several | - | Acadm | -
Enoyl Coenzyme A Hydratase | 13Z,16Z-Docosadienoyl Coenzyme A [mitochondrion] + 10 CoA [mitochondrion] + 8 FAD [mitochondrion] + 10 H2O [mitochondrion] + 10 NAD+ [mitochondrion] + 0.00154275 prot_Q8BH95 [cytoplasm] → 11 Acetyl Coenzyme A [mitochondrion] + 8 FADH2 [mitochondrion] + 10 H+ [mitochondrion] + 10 NADH [mitochondrion] | several | - | Echs1 | -
Enoyl Coenzyme A Hydratase | 13Z,16Z-Docosadienoyl Coenzyme A [mitochondrion] + 10 CoA [mitochondrion] + 8 FAD [mitochondrion] + 10 H2O [mitochondrion] + 10 NAD+ [mitochondrion] + 0.54371 prot_A0A0G2JER1 [cytoplasm] → 11 Acetyl Coenzyme A [mitochondrion] + 8 FADH2 [mitochondrion] + 10 H+ [mitochondrion] + 10 NADH [mitochondrion] | several | - | Hadhb | -
Enoyl Coenzyme A Hydratase | 13Z,16Z-Docosadienoyl Coenzyme A [mitochondrion] + 10 CoA [mitochondrion] + 8 FAD [mitochondrion] + 10 H2O [mitochondrion] + 10 NAD+ [mitochondrion] + 0.00526876 prot_Q61425 [cytoplasm] → 11 Acetyl Coenzyme A [mitochondrion] + 8 FADH2 [mitochondrion] + 10 H+ [mitochondrion] + 10 NADH [mitochondrion] | several | - | Hadh | -
Enoyl Coenzyme A Hydratase | 10Z,13Z,16Z-Docosatrienoyl Coenzyme A [mitochondrion] + 10 CoA [mitochondrion] + 7 FAD [mitochondrion] + 10 H2O [mitochondrion] + 10 NAD+ [mitochondrion] + 0.0135787 prot_Q8VCH0 [cytoplasm] → 11 Acetyl Coenzyme A [mitochondrion] + 7 FADH2 [mitochondrion] + 10 H+ [mitochondrion] + 10 NADH [mitochondrion] | several | - | Acaa1b | -
Enoyl Coenzyme A Hydratase | 10Z,13Z,16Z-Docosatrienoyl Coenzyme A [mitochondrion] + 10 CoA [mitochondrion] + 7 FAD [mitochondrion] + 10 H2O [mitochondrion] + 10 NAD+ [mitochondrion] + 1.53423 prot_Q3UKH3 [cytoplasm] → 11 Acetyl Coenzyme A [mitochondrion] + 7 FADH2 [mitochondrion] + 10 H+ [mitochondrion] + 10 NADH [mitochondrion] | several | - | Acaa2 | -
Enoyl Coenzyme A Hydratase | 10Z,13Z,16Z-Docosatrienoyl Coenzyme A [mitochondrion] + 10 CoA [mitochondrion] + 7 FAD [mitochondrion] + 10 H2O [mitochondrion] + 10 NAD+ [mitochondrion] + 0.124808 prot_Q8BTY0 [cytoplasm] → 11 Acetyl Coenzyme A [mitochondrion] + 7 FADH2 [mitochondrion] + 10 H+ [mitochondrion] + 10 NADH [mitochondrion] | several | - | Acad9 | -
Enoyl Coenzyme A Hydratase | 10Z,13Z,16Z-Docosatrienoyl Coenzyme A [mitochondrion] + 10 CoA [mitochondrion] + 7 FAD [mitochondrion] + 10 H2O [mitochondrion] + 10 NAD+ [mitochondrion] + 1.87659 prot_A2AFQ2 [cytoplasm] → 11 Acetyl Coenzyme A [mitochondrion] + 7 FADH2 [mitochondrion] + 10 H+ [mitochondrion] + 10 NADH [mitochondrion] | several | - | Hsd17b10 | -
Enoyl Coenzyme A Hydratase | 10Z,13Z,16Z-Docosatrienoyl Coenzyme A [mitochondrion] + 10 CoA [mitochondrion] + 7 FAD [mitochondrion] + 10 H2O [mitochondrion] + 10 NAD+ [mitochondrion] + 1.82078 prot_B1AR28 [cytoplasm] → 11 Acetyl Coenzyme A [mitochondrion] + 7 FADH2 [mitochondrion] + 10 H+ [mitochondrion] + 10 NADH [mitochondrion] | several | - | Acadvl | -
Enoyl Coenzyme A Hydratase | 10Z,13Z,16Z-Docosatrienoyl Coenzyme A [mitochondrion] + 10 CoA [mitochondrion] + 7 FAD [mitochondrion] + 10 H2O [mitochondrion] + 10 NAD+ [mitochondrion] + 0.00405221 prot_Q8BMS1 [cytoplasm] → 11 Acetyl Coenzyme A [mitochondrion] + 7 FADH2 [mitochondrion] + 10 H+ [mitochondrion] + 10 NADH [mitochondrion] | several | - | Hadha | -
Enoyl Coenzyme A Hydratase | 10Z,13Z,16Z-Docosatrienoyl Coenzyme A [mitochondrion] + 10 CoA [mitochondrion] + 7 FAD [mitochondrion] + 10 H2O [mitochondrion] + 10 NAD+ [mitochondrion] + 71.26 prot_A0A0R4J083 [cytoplasm] → 11 Acetyl Coenzyme A [mitochondrion] + 7 FADH2 [mitochondrion] + 10 H+ [mitochondrion] + 10 NADH [mitochondrion] | several | - | Acadl | -
Enoyl Coenzyme A Hydratase | 10Z,13Z,16Z-Docosatrienoyl Coenzyme A [mitochondrion] + 10 CoA [mitochondrion] + 7 FAD [mitochondrion] + 10 H2O [mitochondrion] + 10 NAD+ [mitochondrion] + 47.3706 prot_Q8BJT5 [cytoplasm] → 11 Acetyl Coenzyme A [mitochondrion] + 7 FADH2 [mitochondrion] + 10 H+ [mitochondrion] + 10 NADH [mitochondrion] | several | - | Acadm | -
Enoyl Coenzyme A Hydratase | 10Z,13Z,16Z-Docosatrienoyl Coenzyme A [mitochondrion] + 10 CoA [mitochondrion] + 7 FAD [mitochondrion] + 10 H2O [mitochondrion] + 10 NAD+ [mitochondrion] + 0.00154275 prot_Q8BH95 [cytoplasm] → 11 Acetyl Coenzyme A [mitochondrion] + 7 FADH2 [mitochondrion] + 10 H+ [mitochondrion] + 10 NADH [mitochondrion] | several | - | Echs1 | -
Enoyl Coenzyme A Hydratase | 10Z,13Z,16Z-Docosatrienoyl Coenzyme A [mitochondrion] + 10 CoA [mitochondrion] + 7 FAD [mitochondrion] + 10 H2O [mitochondrion] + 10 NAD+ [mitochondrion] + 0.54371 prot_A0A0G2JER1 [cytoplasm] → 11 Acetyl Coenzyme A [mitochondrion] + 7 FADH2 [mitochondrion] + 10 H+ [mitochondrion] + 10 NADH [mitochondrion] | several | - | Hadhb | -
Enoyl Coenzyme A Hydratase | 10Z,13Z,16Z-Docosatrienoyl Coenzyme A [mitochondrion] + 10 CoA [mitochondrion] + 7 FAD [mitochondrion] + 10 H2O [mitochondrion] + 10 NAD+ [mitochondrion] + 0.00526876 prot_Q61425 [cytoplasm] → 11 Acetyl Coenzyme A [mitochondrion] + 7 FADH2 [mitochondrion] + 10 H+ [mitochondrion] + 10 NADH [mitochondrion] | several | - | Hadh | -
Enoyl Coenzyme A Hydratase | 11Z,14Z,17Z-Eicosatrienoyl Coenzyme A [mitochondrion] + 9 CoA [mitochondrion] + 6 FAD [mitochondrion] + 9 H2O [mitochondrion] + 9 NAD+ [mitochondrion] + 0.0135787 prot_Q8VCH0 [cytoplasm] → 10 Acetyl Coenzyme A [mitochondrion] + 6 FADH2 [mitochondrion] + 9 H+ [mitochondrion] + 9 NADH [mitochondrion] | several | - | Acaa1b | -
Enoyl Coenzyme A Hydratase | 11Z,14Z,17Z-Eicosatrienoyl Coenzyme A [mitochondrion] + 9 CoA [mitochondrion] + 6 FAD [mitochondrion] + 9 H2O [mitochondrion] + 9 NAD+ [mitochondrion] + 1.53423 prot_Q3UKH3 [cytoplasm] → 10 Acetyl Coenzyme A [mitochondrion] + 6 FADH2 [mitochondrion] + 9 H+ [mitochondrion] + 9 NADH [mitochondrion] | several | - | Acaa2 | -
Enoyl Coenzyme A Hydratase | 11Z,14Z,17Z-Eicosatrienoyl Coenzyme A [mitochondrion] + 9 CoA [mitochondrion] + 6 FAD [mitochondrion] + 9 H2O [mitochondrion] + 9 NAD+ [mitochondrion] + 0.124808 prot_Q8BTY0 [cytoplasm] → 10 Acetyl Coenzyme A [mitochondrion] + 6 FADH2 [mitochondrion] + 9 H+ [mitochondrion] + 9 NADH [mitochondrion] | several | - | Acad9 | -
Enoyl Coenzyme A Hydratase | 11Z,14Z,17Z-Eicosatrienoyl Coenzyme A [mitochondrion] + 9 CoA [mitochondrion] + 6 FAD [mitochondrion] + 9 H2O [mitochondrion] + 9 NAD+ [mitochondrion] + 1.87659 prot_A2AFQ2 [cytoplasm] → 10 Acetyl Coenzyme A [mitochondrion] + 6 FADH2 [mitochondrion] + 9 H+ [mitochondrion] + 9 NADH [mitochondrion] | several | - | Hsd17b10 | -
Enoyl Coenzyme A Hydratase | 11Z,14Z,17Z-Eicosatrienoyl Coenzyme A [mitochondrion] + 9 CoA [mitochondrion] + 6 FAD [mitochondrion] + 9 H2O [mitochondrion] + 9 NAD+ [mitochondrion] + 1.82078 prot_B1AR28 [cytoplasm] → 10 Acetyl Coenzyme A [mitochondrion] + 6 FADH2 [mitochondrion] + 9 H+ [mitochondrion] + 9 NADH [mitochondrion] | several | - | Acadvl | -
Enoyl Coenzyme A Hydratase | 11Z,14Z,17Z-Eicosatrienoyl Coenzyme A [mitochondrion] + 9 CoA [mitochondrion] + 6 FAD [mitochondrion] + 9 H2O [mitochondrion] + 9 NAD+ [mitochondrion] + 0.00405221 prot_Q8BMS1 [cytoplasm] → 10 Acetyl Coenzyme A [mitochondrion] + 6 FADH2 [mitochondrion] + 9 H+ [mitochondrion] + 9 NADH [mitochondrion] | several | - | Hadha | -
Enoyl Coenzyme A Hydratase | 11Z,14Z,17Z-Eicosatrienoyl Coenzyme A [mitochondrion] + 9 CoA [mitochondrion] + 6 FAD [mitochondrion] + 9 H2O [mitochondrion] + 9 NAD+ [mitochondrion] + 71.26 prot_A0A0R4J083 [cytoplasm] → 10 Acetyl Coenzyme A [mitochondrion] + 6 FADH2 [mitochondrion] + 9 H+ [mitochondrion] + 9 NADH [mitochondrion] | several | - | Acadl | -
Enoyl Coenzyme A Hydratase | 11Z,14Z,17Z-Eicosatrienoyl Coenzyme A [mitochondrion] + 9 CoA [mitochondrion] + 6 FAD [mitochondrion] + 9 H2O [mitochondrion] + 9 NAD+ [mitochondrion] + 47.3706 prot_Q8BJT5 [cytoplasm] → 10 Acetyl Coenzyme A [mitochondrion] + 6 FADH2 [mitochondrion] + 9 H+ [mitochondrion] + 9 NADH [mitochondrion] | several | - | Acadm | -
Enoyl Coenzyme A Hydratase | 11Z,14Z,17Z-Eicosatrienoyl Coenzyme A [mitochondrion] + 9 CoA [mitochondrion] + 6 FAD [mitochondrion] + 9 H2O [mitochondrion] + 9 NAD+ [mitochondrion] + 0.00154275 prot_Q8BH95 [cytoplasm] → 10 Acetyl Coenzyme A [mitochondrion] + 6 FADH2 [mitochondrion] + 9 H+ [mitochondrion] + 9 NADH [mitochondrion] | several | - | Echs1 | -
Enoyl Coenzyme A Hydratase | 11Z,14Z,17Z-Eicosatrienoyl Coenzyme A [mitochondrion] + 9 CoA [mitochondrion] + 6 FAD [mitochondrion] + 9 H2O [mitochondrion] + 9 NAD+ [mitochondrion] + 0.54371 prot_A0A0G2JER1 [cytoplasm] → 10 Acetyl Coenzyme A [mitochondrion] + 6 FADH2 [mitochondrion] + 9 H+ [mitochondrion] + 9 NADH [mitochondrion] | several | - | Hadhb | -
Enoyl Coenzyme A Hydratase | 11Z,14Z,17Z-Eicosatrienoyl Coenzyme A [mitochondrion] + 9 CoA [mitochondrion] + 6 FAD [mitochondrion] + 9 H2O [mitochondrion] + 9 NAD+ [mitochondrion] + 0.00526876 prot_Q61425 [cytoplasm] → 10 Acetyl Coenzyme A [mitochondrion] + 6 FADH2 [mitochondrion] + 9 H+ [mitochondrion] + 9 NADH [mitochondrion] | several | - | Hadh | -
Enoyl Coenzyme A Hydratase | 13Z,16Z,19Z-Docosatrienoyl Coenzyme A [mitochondrion] + 10 CoA [mitochondrion] + 7 FAD [mitochondrion] + 10 H2O [mitochondrion] + 10 NAD+ [mitochondrion] + 0.0135787 prot_Q8VCH0 [cytoplasm] → 11 Acetyl Coenzyme A [mitochondrion] + 7 FADH2 [mitochondrion] + 10 H+ [mitochondrion] + 10 NADH [mitochondrion] | several | - | Acaa1b | -
Enoyl Coenzyme A Hydratase | 13Z,16Z,19Z-Docosatrienoyl Coenzyme A [mitochondrion] + 10 CoA [mitochondrion] + 7 FAD [mitochondrion] + 10 H2O [mitochondrion] + 10 NAD+ [mitochondrion] + 1.53423 prot_Q3UKH3 [cytoplasm] → 11 Acetyl Coenzyme A [mitochondrion] + 7 FADH2 [mitochondrion] + 10 H+ [mitochondrion] + 10 NADH [mitochondrion] | several | - | Acaa2 | -
Enoyl Coenzyme A Hydratase | 13Z,16Z,19Z-Docosatrienoyl Coenzyme A [mitochondrion] + 10 CoA [mitochondrion] + 7 FAD [mitochondrion] + 10 H2O [mitochondrion] + 10 NAD+ [mitochondrion] + 0.124808 prot_Q8BTY0 [cytoplasm] → 11 Acetyl Coenzyme A [mitochondrion] + 7 FADH2 [mitochondrion] + 10 H+ [mitochondrion] + 10 NADH [mitochondrion] | several | - | Acad9 | -
Enoyl Coenzyme A Hydratase | 13Z,16Z,19Z-Docosatrienoyl Coenzyme A [mitochondrion] + 10 CoA [mitochondrion] + 7 FAD [mitochondrion] + 10 H2O [mitochondrion] + 10 NAD+ [mitochondrion] + 1.87659 prot_A2AFQ2 [cytoplasm] → 11 Acetyl Coenzyme A [mitochondrion] + 7 FADH2 [mitochondrion] + 10 H+ [mitochondrion] + 10 NADH [mitochondrion] | several | - | Hsd17b10 | -
Enoyl Coenzyme A Hydratase | 13Z,16Z,19Z-Docosatrienoyl Coenzyme A [mitochondrion] + 10 CoA [mitochondrion] + 7 FAD [mitochondrion] + 10 H2O [mitochondrion] + 10 NAD+ [mitochondrion] + 1.82078 prot_B1AR28 [cytoplasm] → 11 Acetyl Coenzyme A [mitochondrion] + 7 FADH2 [mitochondrion] + 10 H+ [mitochondrion] + 10 NADH [mitochondrion] | several | - | Acadvl | -
Enoyl Coenzyme A Hydratase | 13Z,16Z,19Z-Docosatrienoyl Coenzyme A [mitochondrion] + 10 CoA [mitochondrion] + 7 FAD [mitochondrion] + 10 H2O [mitochondrion] + 10 NAD+ [mitochondrion] + 0.00405221 prot_Q8BMS1 [cytoplasm] → 11 Acetyl Coenzyme A [mitochondrion] + 7 FADH2 [mitochondrion] + 10 H+ [mitochondrion] + 10 NADH [mitochondrion] | several | - | Hadha | -
Enoyl Coenzyme A Hydratase | 13Z,16Z,19Z-Docosatrienoyl Coenzyme A [mitochondrion] + 10 CoA [mitochondrion] + 7 FAD [mitochondrion] + 10 H2O [mitochondrion] + 10 NAD+ [mitochondrion] + 71.26 prot_A0A0R4J083 [cytoplasm] → 11 Acetyl Coenzyme A [mitochondrion] + 7 FADH2 [mitochondrion] + 10 H+ [mitochondrion] + 10 NADH [mitochondrion] | several | - | Acadl | -
Enoyl Coenzyme A Hydratase | 13Z,16Z,19Z-Docosatrienoyl Coenzyme A [mitochondrion] + 10 CoA [mitochondrion] + 7 FAD [mitochondrion] + 10 H2O [mitochondrion] + 10 NAD+ [mitochondrion] + 47.3706 prot_Q8BJT5 [cytoplasm] → 11 Acetyl Coenzyme A [mitochondrion] + 7 FADH2 [mitochondrion] + 10 H+ [mitochondrion] + 10 NADH [mitochondrion] | several | - | Acadm | -
Enoyl Coenzyme A Hydratase | 13Z,16Z,19Z-Docosatrienoyl Coenzyme A [mitochondrion] + 10 CoA [mitochondrion] + 7 FAD [mitochondrion] + 10 H2O [mitochondrion] + 10 NAD+ [mitochondrion] + 0.00154275 prot_Q8BH95 [cytoplasm] → 11 Acetyl Coenzyme A [mitochondrion] + 7 FADH2 [mitochondrion] + 10 H+ [mitochondrion] + 10 NADH [mitochondrion] | several | - | Echs1 | -
Enoyl Coenzyme A Hydratase | 13Z,16Z,19Z-Docosatrienoyl Coenzyme A [mitochondrion] + 10 CoA [mitochondrion] + 7 FAD [mitochondrion] + 10 H2O [mitochondrion] + 10 NAD+ [mitochondrion] + 0.54371 prot_A0A0G2JER1 [cytoplasm] → 11 Acetyl Coenzyme A [mitochondrion] + 7 FADH2 [mitochondrion] + 10 H+ [mitochondrion] + 10 NADH [mitochondrion] | several | - | Hadhb | -
Enoyl Coenzyme A Hydratase | 13Z,16Z,19Z-Docosatrienoyl Coenzyme A [mitochondrion] + 10 CoA [mitochondrion] + 7 FAD [mitochondrion] + 10 H2O [mitochondrion] + 10 NAD+ [mitochondrion] + 0.00526876 prot_Q61425 [cytoplasm] → 11 Acetyl Coenzyme A [mitochondrion] + 7 FADH2 [mitochondrion] + 10 H+ [mitochondrion] + 10 NADH [mitochondrion] | several | - | Hadh | -
Enoyl Coenzyme A Hydratase | 10Z,13Z,16Z,19Z-Docosatetraenoyl Coenzyme A [mitochondrion] + 10 CoA [mitochondrion] + 6 FAD [mitochondrion] + 10 H2O [mitochondrion] + 10 NAD+ [mitochondrion] + 0.0135787 prot_Q8VCH0 [cytoplasm] → 11 Acetyl Coenzyme A [mitochondrion] + 6 FADH2 [mitochondrion] + 10 H+ [mitochondrion] + 10 NADH [mitochondrion] | several | - | Acaa1b | -
Enoyl Coenzyme A Hydratase | 10Z,13Z,16Z,19Z-Docosatetraenoyl Coenzyme A [mitochondrion] + 10 CoA [mitochondrion] + 6 FAD [mitochondrion] + 10 H2O [mitochondrion] + 10 NAD+ [mitochondrion] + 1.53423 prot_Q3UKH3 [cytoplasm] → 11 Acetyl Coenzyme A [mitochondrion] + 6 FADH2 [mitochondrion] + 10 H+ [mitochondrion] + 10 NADH [mitochondrion] | several | - | Acaa2 | -
Enoyl Coenzyme A Hydratase | 10Z,13Z,16Z,19Z-Docosatetraenoyl Coenzyme A [mitochondrion] + 10 CoA [mitochondrion] + 6 FAD [mitochondrion] + 10 H2O [mitochondrion] + 10 NAD+ [mitochondrion] + 0.124808 prot_Q8BTY0 [cytoplasm] → 11 Acetyl Coenzyme A [mitochondrion] + 6 FADH2 [mitochondrion] + 10 H+ [mitochondrion] + 10 NADH [mitochondrion] | several | - | Acad9 | -
Enoyl Coenzyme A Hydratase | 10Z,13Z,16Z,19Z-Docosatetraenoyl Coenzyme A [mitochondrion] + 10 CoA [mitochondrion] + 6 FAD [mitochondrion] + 10 H2O [mitochondrion] + 10 NAD+ [mitochondrion] + 1.87659 prot_A2AFQ2 [cytoplasm] → 11 Acetyl Coenzyme A [mitochondrion] + 6 FADH2 [mitochondrion] + 10 H+ [mitochondrion] + 10 NADH [mitochondrion] | several | - | Hsd17b10 | -
Enoyl Coenzyme A Hydratase | 10Z,13Z,16Z,19Z-Docosatetraenoyl Coenzyme A [mitochondrion] + 10 CoA [mitochondrion] + 6 FAD [mitochondrion] + 10 H2O [mitochondrion] + 10 NAD+ [mitochondrion] + 1.82078 prot_B1AR28 [cytoplasm] → 11 Acetyl Coenzyme A [mitochondrion] + 6 FADH2 [mitochondrion] + 10 H+ [mitochondrion] + 10 NADH [mitochondrion] | several | - | Acadvl | -
Enoyl Coenzyme A Hydratase | 10Z,13Z,16Z,19Z-Docosatetraenoyl Coenzyme A [mitochondrion] + 10 CoA [mitochondrion] + 6 FAD [mitochondrion] + 10 H2O [mitochondrion] + 10 NAD+ [mitochondrion] + 0.00405221 prot_Q8BMS1 [cytoplasm] → 11 Acetyl Coenzyme A [mitochondrion] + 6 FADH2 [mitochondrion] + 10 H+ [mitochondrion] + 10 NADH [mitochondrion] | several | - | Hadha | -
Enoyl Coenzyme A Hydratase | 10Z,13Z,16Z,19Z-Docosatetraenoyl Coenzyme A [mitochondrion] + 10 CoA [mitochondrion] + 6 FAD [mitochondrion] + 10 H2O [mitochondrion] + 10 NAD+ [mitochondrion] + 71.26 prot_A0A0R4J083 [cytoplasm] → 11 Acetyl Coenzyme A [mitochondrion] + 6 FADH2 [mitochondrion] + 10 H+ [mitochondrion] + 10 NADH [mitochondrion] | several | - | Acadl | -

Subsystem: Fatty acid oxidation